AGORA2 Escherichia coli P0304777 12: Transport, periplasmatic (part 1 of 6)
Organism: Escherichia coli P0304777 12
1153 reactions.

reaction | equation | compartment | EC | gene rule | PMID
1,5-Diaminopentane diffusion extracellular to periplasm | 1,5-Diaminopentane [extracellular space] ⇌ 1,5-Diaminopentane [periplasm] | several | - | - | -
Lysine/Cadaverine antiporter, periplasmatic | 1,5-Diaminopentane [cytosol] + H+ [periplasm] + L-lysine [periplasm] ⇌ 1,5-Diaminopentane [periplasm] + H+ [cytosol] + L-lysine [cytosol] | several | - | - | -
L-lysine reversible transport via proton symport, periplasmatic | H+ [periplasm] + L-lysine [periplasm] ⇌ H+ [cytosol] + L-lysine [cytosol] | several | - | - | -
L-lysine transport out via proton antiport (cytoplasm to extracellular), periplasmatic | H+ [periplasm] + L-lysine [cytosol] → H+ [cytosol] + L-lysine [periplasm] | several | - | - | -
L-lysine diffusion extracellular to periplasm | L-lysine [extracellular space] ⇌ L-lysine [periplasm] | several | - | - | -
1,5-Diaminopentane (cadaverine) export, periplasmatic | 1,5-Diaminopentane [cytosol] → 1,5-Diaminopentane [periplasm] | several | - | - | -
1-hydroxy S-ibuprofen-glucuronide diffusion extracellular to periplasm | 1-hydroxy S-ibuprofen-glucuronide [extracellular space] ⇌ 1-hydroxy S-ibuprofen-glucuronide [periplasm] | several | - | - | -
Glucuronate transport in via proton symport (in),1-hydroxy S-ibuprofen-glucuronide, periplasmatic | 1-hydroxy S-ibuprofen-glucuronide [periplasm] + H+ [periplasm] → 1-hydroxy S-ibuprofen-glucuronide [cytosol] + H+ [cytosol] | several | - | - | -
beta-glucuronidase reaction product export,1-hydroxy S-ibuprofen, periplasmatic | 1-hydroxy S-ibuprofen [cytosol] → 1-hydroxy S-ibuprofen [periplasm] | several | - | - | -
1-hydroxy S-ibuprofen diffusion extracellular to periplasm | 1-hydroxy S-ibuprofen [extracellular space] ⇌ 1-hydroxy S-ibuprofen [periplasm] | several | - | - | -
1-OH-midazolam-glucuronide diffusion extracellular to periplasm | 1-OH-midazolam-glucuronide [extracellular space] ⇌ 1-OH-midazolam-glucuronide [periplasm] | several | - | - | -
Glucuronate transport in via proton symport 1-OH-midazolam-glucuronide, periplasmatic | 1-OH-midazolam-glucuronide [periplasm] + H+ [periplasm] → 1-OH-midazolam-glucuronide [cytosol] + H+ [cytosol] | several | - | - | -
beta-glucuronidase reaction product export 1-OH-midazolam, periplasmatic | 1-OH-midazolam [cytosol] → 1-OH-midazolam [periplasm] | several | - | - | -
1-OH-midazolam diffusion extracellular to periplasm | 1-OH-midazolam [extracellular space] ⇌ 1-OH-midazolam [periplasm] | several | - | - | -
2-Dehydro-3-deoxy-D-gluconate diffusion extracellular to periplasm | 2-Dehydro-3-deoxy-D-gluconate [extracellular space] ⇌ 2-Dehydro-3-deoxy-D-gluconate [periplasm] | several | - | - | -
2-dehydro-3-deoxy-D-gluconate transport via proton symport, reversible, periplasmatic | 2-Dehydro-3-deoxy-D-gluconate [periplasm] + H+ [periplasm] ⇌ 2-Dehydro-3-deoxy-D-gluconate [cytosol] + H+ [cytosol] | several | - | - | -
2-Demethylmenaquinone 8 diffusion extracellular to periplasm | 2-Demethylmenaquinone 8 [extracellular space] ⇌ 2-Demethylmenaquinone 8 [periplasm] | several | - | - | -
2-Demethylmenaquinone 8 uptake via ABC transporter, periplasmatic | 2-Demethylmenaquinone 8 [periplasm] + ATP [cytosol] + H2O [cytosol] → 2-Demethylmenaquinone 8 [cytosol] + ADP [cytosol] + H+ [cytosol] + phosphate [cytosol] | several | - | - | -
2-hydroxy-atorvastatin-acyl-glucuronide diffusion extracellular to periplasm | 2-hydroxy-atorvastatin-acyl-glucuronide [extracellular space] ⇌ 2-hydroxy-atorvastatin-acyl-glucuronide [periplasm] | several | - | - | -
Glucuronate transport in via proton symport 2-hydroxy-atorvastatin-acyl-glucuronide, periplasmatic | 2-hydroxy-atorvastatin-acyl-glucuronide [periplasm] + H+ [periplasm] → 2-hydroxy-atorvastatin-acyl-glucuronide [cytosol] + H+ [cytosol] | several | - | - | -
beta-glucuronidase reaction product export 2-hydroxy-atorvastatin-acid / ortho-hydroxy-atorvastatin acid, periplasmatic | 2-hydroxy-atorvastatin-acid / ortho-hydroxy-atorvastatin acid [cytosol] → 2-hydroxy-atorvastatin-acid / ortho-hydroxy-atorvastatin acid [periplasm] | several | - | - | -
2-hydroxy-atorvastatin-acid / ortho-hydroxy-atorvastatin acid diffusion extracellular to periplasm | 2-hydroxy-atorvastatin-acid / ortho-hydroxy-atorvastatin acid [extracellular space] ⇌ 2-hydroxy-atorvastatin-acid / ortho-hydroxy-atorvastatin acid [periplasm] | several | - | - | -
2-hydroxy-atorvastatin-lactone-glucuronide diffusion extracellular to periplasm | 2-hydroxy-atorvastatin-lactone-glucuronide [extracellular space] ⇌ 2-hydroxy-atorvastatin-lactone-glucuronide [periplasm] | several | - | - | -
Glucuronate transport in via proton symport 2-hydroxy-atorvastatin-lactone-glucuronide, periplasmatic | 2-hydroxy-atorvastatin-lactone-glucuronide [periplasm] + H+ [periplasm] → 2-hydroxy-atorvastatin-lactone-glucuronide [cytosol] + H+ [cytosol] | several | - | - | -
beta-glucuronidase reaction product export 2-hydroxy-atorvastatin-lactone / ortho-hydroxy-atorvastatin lactone, periplasmatic | 2-hydroxy-atorvastatin-lactone / ortho-hydroxy-atorvastatin lactone [cytosol] → 2-hydroxy-atorvastatin-lactone / ortho-hydroxy-atorvastatin lactone [periplasm] | several | - | - | -
2-hydroxy-atorvastatin-lactone / ortho-hydroxy-atorvastatin lactone diffusion extracellular to periplasm | 2-hydroxy-atorvastatin-lactone / ortho-hydroxy-atorvastatin lactone [extracellular space] ⇌ 2-hydroxy-atorvastatin-lactone / ortho-hydroxy-atorvastatin lactone [periplasm] | several | - | - | -
2-hydroxy S-ibuprofen-glucuronide diffusion extracellular to periplasm | 2-hydroxy S-ibuprofen-glucuronide [extracellular space] ⇌ 2-hydroxy S-ibuprofen-glucuronide [periplasm] | several | - | - | -
Glucuronate transport in via proton symport (in),2-hydroxy S-ibuprofen-glucuronide, periplasmatic | 2-hydroxy S-ibuprofen-glucuronide [periplasm] + H+ [periplasm] → 2-hydroxy S-ibuprofen-glucuronide [cytosol] + H+ [cytosol] | several | - | - | -
beta-glucuronidase reaction product export,2-hydroxy-S-ibuprofen, periplasmatic | 2-hydroxy-S-ibuprofen [cytosol] → 2-hydroxy-S-ibuprofen [periplasm] | several | - | - | -
2-hydroxy-S-ibuprofen diffusion extracellular to periplasm | 2-hydroxy-S-ibuprofen [extracellular space] ⇌ 2-hydroxy-S-ibuprofen [periplasm] | several | - | - | -
2-Hydroxyphenylacetate diffusion extracellular to periplasm | 2-Hydroxyphenylacetate [extracellular space] ⇌ 2-Hydroxyphenylacetate [periplasm] | several | - | - | -
2-Hydroxyphenylacetate transport in via proton symport reversible, periplasmatic | 2-Hydroxyphenylacetate [periplasm] + H+ [periplasm] ⇌ 2-Hydroxyphenylacetate [cytosol] + H+ [cytosol] | several | - | - | -
2-Oxobutanoate diffusion extracellular to periplasm | 2-Oxobutanoate [extracellular space] ⇌ 2-Oxobutanoate [periplasm] | several | - | - | -
2-Oxobutanoate transport via proton symport, reversible, periplasmatic | 2-Oxobutanoate [periplasm] + H+ [periplasm] ⇌ 2-Oxobutanoate [cytosol] + H+ [cytosol] | several | - | - | -
2-Hydroxy Carbamazepine Glucuronide diffusion extracellular to periplasm | 2-Hydroxy Carbamazepine Glucuronide [extracellular space] ⇌ 2-Hydroxy Carbamazepine Glucuronide [periplasm] | several | - | - | -
Glucuronate transport in via proton symport 2-Hydroxy Carbamazepine Glucuronide, periplasmatic | 2-Hydroxy Carbamazepine Glucuronide [periplasm] + H+ [periplasm] → 2-Hydroxy Carbamazepine Glucuronide [cytosol] + H+ [cytosol] | several | - | - | -
beta-glucuronidase reaction product export 2-Hydroxycarbamazepine, periplasmatic | 2-Hydroxycarbamazepine [cytosol] → 2-Hydroxycarbamazepine [periplasm] | several | - | - | -
2-Hydroxycarbamazepine diffusion extracellular to periplasm | 2-Hydroxycarbamazepine [extracellular space] ⇌ 2-Hydroxycarbamazepine [periplasm] | several | - | - | -
2-Hydroxymetronidazole Glucuronide diffusion extracellular to periplasm | 2-Hydroxymetronidazole Glucuronide [extracellular space] ⇌ 2-Hydroxymetronidazole Glucuronide [periplasm] | several | - | - | -
Glucuronate transport in via proton symport 2-Hydroxymetronidazole Glucuronide, periplasmatic | 2-Hydroxymetronidazole Glucuronide [periplasm] + H+ [periplasm] → 2-Hydroxymetronidazole Glucuronide [cytosol] + H+ [cytosol] | several | - | - | -
beta-glucuronidase reaction product export 2-Hydroxymetronidazole, periplasmatic | 2-Hydroxymetronidazole [cytosol] → 2-Hydroxymetronidazole [periplasm] | several | - | - | -
2-Hydroxymetronidazole diffusion extracellular to periplasm | 2-Hydroxymetronidazole [extracellular space] ⇌ 2-Hydroxymetronidazole [periplasm] | several | - | - | -
(3,4-dihydroxyphenyl)acetate diffusion extracellular to periplasm | (3,4-dihydroxyphenyl)acetate [extracellular space] ⇌ (3,4-dihydroxyphenyl)acetate [periplasm] | several | - | - | -
(3,4-dihydroxyphenyl)acetate transport in via proton symport reversible, periplasmatic | (3,4-dihydroxyphenyl)acetate [periplasm] + H+ [periplasm] ⇌ (3,4-dihydroxyphenyl)acetate [cytosol] + H+ [cytosol] | several | - | - | -
L-dopa diffusion extracellular to periplasm | L-dopa [extracellular space] ⇌ L-dopa [periplasm] | several | - | - | -
L-Dopa/Dopamine antiport, periplasmatic | L-dopa [periplasm] + Dopamine [cytosol] ⇌ L-dopa [cytosol] + Dopamine [periplasm] | several | - | - | -
Dopamine diffusion extracellular to periplasm | Dopamine [extracellular space] ⇌ Dopamine [periplasm] | several | - | - | -
3-hydroxy S-ibuprofen-glucuronide diffusion extracellular to periplasm | 3-hydroxy S-ibuprofen-glucuronide [extracellular space] ⇌ 3-hydroxy S-ibuprofen-glucuronide [periplasm] | several | - | - | -
Glucuronate transport in via proton symport (in),3-hydroxy S-ibuprofen-glucuronide, periplasmatic | 3-hydroxy S-ibuprofen-glucuronide [periplasm] + H+ [periplasm] → 3-hydroxy S-ibuprofen-glucuronide [cytosol] + H+ [cytosol] | several | - | - | -
beta-glucuronidase reaction product export,3-hydroxy S-ibuprofen, periplasmatic | 3-hydroxy S-ibuprofen [cytosol] → 3-hydroxy S-ibuprofen [periplasm] | several | - | - | -
3-hydroxy S-ibuprofen diffusion extracellular to periplasm | 3-hydroxy S-ibuprofen [extracellular space] ⇌ 3-hydroxy S-ibuprofen [periplasm] | several | - | - | -
3-Hydroxyphenylacetate diffusion extracellular to periplasm | 3-Hydroxyphenylacetate [extracellular space] ⇌ 3-Hydroxyphenylacetate [periplasm] | several | - | - | -
3-Hydroxyphenylacetate transport in via proton symport reversible, periplasmatic | 3-Hydroxyphenylacetate [periplasm] + H+ [periplasm] ⇌ 3-Hydroxyphenylacetate [cytosol] + H+ [cytosol] | several | - | - | -
beta-glucuronidase reaction product export 3-methoxy-acetaminophen, periplasmatic | 3-methoxy-acetaminophen [cytosol] → 3-methoxy-acetaminophen [periplasm] | several | - | - | -
3-methoxy-acetaminophen diffusion extracellular to periplasm | 3-methoxy-acetaminophen [extracellular space] ⇌ 3-methoxy-acetaminophen [periplasm] | several | - | - | -
3-Hydroxy Carbamazepine Glucuronide diffusion extracellular to periplasm | 3-Hydroxy Carbamazepine Glucuronide [extracellular space] ⇌ 3-Hydroxy Carbamazepine Glucuronide [periplasm] | several | - | - | -
Glucuronate transport in via proton symport 3-Hydroxy Carbamazepine Glucuronide, periplasmatic | 3-Hydroxy Carbamazepine Glucuronide [periplasm] + H+ [periplasm] → 3-Hydroxy Carbamazepine Glucuronide [cytosol] + H+ [cytosol] | several | - | - | -
beta-glucuronidase reaction product export 3-Hydroxycarbamazepine, periplasmatic | 3-Hydroxycarbamazepine [cytosol] → 3-Hydroxycarbamazepine [periplasm] | several | - | - | -
3-Hydroxycarbamazepine diffusion extracellular to periplasm | 3-Hydroxycarbamazepine [extracellular space] ⇌ 3-Hydroxycarbamazepine [periplasm] | several | - | - | -
3-Hydroxydesloratadine Glucuronide diffusion extracellular to periplasm | 3-Hydroxydesloratadine Glucuronide [extracellular space] ⇌ 3-Hydroxydesloratadine Glucuronide [periplasm] | several | - | - | -
Glucuronate transport in via proton symport 3-Hydroxydesloratadine Glucuronide, periplasmatic | 3-Hydroxydesloratadine Glucuronide [periplasm] + H+ [periplasm] → 3-Hydroxydesloratadine Glucuronide [cytosol] + H+ [cytosol] | several | - | - | -
beta-glucuronidase reaction product export 3-Hydroxydesloratadine, periplasmatic | 3-Hydroxydesloratadine [cytosol] → 3-Hydroxydesloratadine [periplasm] | several | - | - | -
3-Hydroxydesloratadine diffusion extracellular to periplasm | 3-Hydroxydesloratadine [extracellular space] ⇌ 3-Hydroxydesloratadine [periplasm] | several | - | - | -
3-Hydroxy N-Desethylamiodarone Glucuronide (3-Hydroxy_MDEA_Glc) (M15) diffusion extracellular to periplasm | 3-Hydroxy N-Desethylamiodarone Glucuronide (3-Hydroxy_MDEA_Glc) (M15) [extracellular space] ⇌ 3-Hydroxy N-Desethylamiodarone Glucuronide (3-Hydroxy_MDEA_Glc) (M15) [periplasm] | several | - | - | -
Glucuronate transport in via proton symport 3-Hydroxy N-Desethylamiodarone Glucuronide (3-Hydroxy_MDEA_Glc) (M15), periplasmatic | 3-Hydroxy N-Desethylamiodarone Glucuronide (3-Hydroxy_MDEA_Glc) (M15) [periplasm] + H+ [periplasm] → 3-Hydroxy N-Desethylamiodarone Glucuronide (3-Hydroxy_MDEA_Glc) (M15) [cytosol] + H+ [cytosol] | several | - | - | -
beta-glucuronidase reaction product export 3-Hydroxy N-Desethylamiodarone (3-Hydroxy_MDEA) (M8), periplasmatic | 3-Hydroxy N-Desethylamiodarone (3-Hydroxy_MDEA) (M8) [cytosol] → 3-Hydroxy N-Desethylamiodarone (3-Hydroxy_MDEA) (M8) [periplasm] | several | - | - | -
3-Hydroxy N-Desethylamiodarone (3-Hydroxy_MDEA) (M8) diffusion extracellular to periplasm | 3-Hydroxy N-Desethylamiodarone (3-Hydroxy_MDEA) (M8) [extracellular space] ⇌ 3-Hydroxy N-Desethylamiodarone (3-Hydroxy_MDEA) (M8) [periplasm] | several | - | - | -
3-Hydroxymorphinan O-Glucuronide diffusion extracellular to periplasm | 3-Hydroxymorphinan O-Glucuronide [extracellular space] ⇌ 3-Hydroxymorphinan O-Glucuronide [periplasm] | several | - | - | -
Glucuronate transport in via proton symport 3-Hydroxymorphinan O-Glucuronide, periplasmatic | 3-Hydroxymorphinan O-Glucuronide [periplasm] + H+ [periplasm] → 3-Hydroxymorphinan O-Glucuronide [cytosol] + H+ [cytosol] | several | - | - | -
beta-glucuronidase reaction product export 3-Hydroxymorphinan, periplasmatic | 3-Hydroxymorphinan [cytosol] → 3-Hydroxymorphinan [periplasm] | several | - | - | -
3-Hydroxymorphinan diffusion extracellular to periplasm | 3-Hydroxymorphinan [extracellular space] ⇌ 3-Hydroxymorphinan [periplasm] | several | - | - | -
4-Aminobutanoate diffusion extracellular to periplasm | 4-Aminobutanoate [extracellular space] ⇌ 4-Aminobutanoate [periplasm] | several | - | - | -
4-aminobutyrate reversible transport in via proton symport, irreversible, periplasmatic | 4-Aminobutanoate [periplasm] + H+ [periplasm] → 4-Aminobutanoate [cytosol] + H+ [cytosol] | several | - | - | -
4-aminobutyrate/glutamate antiport, periplasmatic | 4-Aminobutanoate [cytosol] + L-glutamate [periplasm] ⇌ 4-Aminobutanoate [periplasm] + L-glutamate [cytosol] | several | - | - | -
4-Aminobenzoate diffusion extracellular to periplasm | 4-Aminobenzoate [extracellular space] ⇌ 4-Aminobenzoate [periplasm] | several | - | - | -
4-aminobenzoic acid transport via proton symport, periplasmatic | 4-Aminobenzoate [periplasm] + H+ [periplasm] → 4-Aminobenzoate [cytosol] + H+ [cytosol] | several | - | - | -
4-Dehydroxytempol 1-O-Glucuronide diffusion extracellular to periplasm | 4-Dehydroxytempol 1-O-Glucuronide [extracellular space] ⇌ 4-Dehydroxytempol 1-O-Glucuronide [periplasm] | several | - | - | -
Glucuronate transport in via proton symport 4-Dehydroxytempol 1-O-Glucuronide, periplasmatic | 4-Dehydroxytempol 1-O-Glucuronide [periplasm] + H+ [periplasm] → 4-Dehydroxytempol 1-O-Glucuronide [cytosol] + H+ [cytosol] | several | - | - | -
beta-glucuronidase reaction product export 4-Dehydroxytempol, periplasmatic | 4-Dehydroxytempol [cytosol] → 4-Dehydroxytempol [periplasm] | several | - | - | -
4-Dehydroxytempol diffusion extracellular to periplasm | 4-Dehydroxytempol [extracellular space] ⇌ 4-Dehydroxytempol [periplasm] | several | - | - | -
4-OH-midazolam-glucuronide diffusion extracellular to periplasm | 4-OH-midazolam-glucuronide [extracellular space] ⇌ 4-OH-midazolam-glucuronide [periplasm] | several | - | - | -
Glucuronate transport in via proton symport 4-OH-midazolam-glucuronide, periplasmatic | 4-OH-midazolam-glucuronide [periplasm] + H+ [periplasm] → 4-OH-midazolam-glucuronide [cytosol] + H+ [cytosol] | several | - | - | -
beta-glucuronidase reaction product export 4-OH-midazolam, periplasmatic | 4-OH-midazolam [cytosol] → 4-OH-midazolam [periplasm] | several | - | - | -
4-OH-midazolam diffusion extracellular to periplasm | 4-OH-midazolam [extracellular space] ⇌ 4-OH-midazolam [periplasm] | several | - | - | -
4-Hydroxydiclofenac Glucuronide diffusion extracellular to periplasm | 4-Hydroxydiclofenac Glucuronide [extracellular space] ⇌ 4-Hydroxydiclofenac Glucuronide [periplasm] | several | - | - | -
Glucuronate transport in via proton symport 4-Hydroxydiclofenac Glucuronide, periplasmatic | 4-Hydroxydiclofenac Glucuronide [periplasm] + H+ [periplasm] → 4-Hydroxydiclofenac Glucuronide [cytosol] + H+ [cytosol] | several | - | - | -
beta-glucuronidase reaction product export 4-Hydroxydiclofenac, periplasmatic | 4-Hydroxydiclofenac [cytosol] → 4-Hydroxydiclofenac [periplasm] | several | - | - | -
4-Hydroxydiclofenac diffusion extracellular to periplasm | 4-Hydroxydiclofenac [extracellular space] ⇌ 4-Hydroxydiclofenac [periplasm] | several | - | - | -
4-Hydroxybenzyl Ketoprofen Glucuronide diffusion extracellular to periplasm | 4-Hydroxybenzyl Ketoprofen Glucuronide [extracellular space] ⇌ 4-Hydroxybenzyl Ketoprofen Glucuronide [periplasm] | several | - | - | -
Glucuronate transport in via proton symport 4-Hydroxybenzyl Ketoprofen Glucuronide, periplasmatic | 4-Hydroxybenzyl Ketoprofen Glucuronide [periplasm] + H+ [periplasm] → 4-Hydroxybenzyl Ketoprofen Glucuronide [cytosol] + H+ [cytosol] | several | - | - | -
beta-glucuronidase reaction product export 4-Hydroxybenzyl Ketoprofen, periplasmatic | 4-Hydroxybenzyl Ketoprofen [cytosol] → 4-Hydroxybenzyl Ketoprofen [periplasm] | several | - | - | -
4-Hydroxybenzyl Ketoprofen diffusion extracellular to periplasm | 4-Hydroxybenzyl Ketoprofen [extracellular space] ⇌ 4-Hydroxybenzyl Ketoprofen [periplasm] | several | - | - | -
4-Hydroxy Levamisole Glucuronide diffusion extracellular to periplasm | 4-Hydroxy Levamisole Glucuronide [extracellular space] ⇌ 4-Hydroxy Levamisole Glucuronide [periplasm] | several | - | - | -
Glucuronate transport in via proton symport 4-Hydroxy Levamisole Glucuronide, periplasmatic | 4-Hydroxy Levamisole Glucuronide [periplasm] + H+ [periplasm] → 4-Hydroxy Levamisole Glucuronide [cytosol] + H+ [cytosol] | several | - | - | -
beta-glucuronidase reaction product export 4-Hydroxy Levamisole (M1), periplasmatic | 4-Hydroxy Levamisole (M1) [cytosol] → 4-Hydroxy Levamisole (M1) [periplasm] | several | - | - | -
4-Hydroxy Levamisole (M1) diffusion extracellular to periplasm | 4-Hydroxy Levamisole (M1) [extracellular space] ⇌ 4-Hydroxy Levamisole (M1) [periplasm] | several | - | - | -
4-Hydroxymethamphetamine Glucuronide diffusion extracellular to periplasm | 4-Hydroxymethamphetamine Glucuronide [extracellular space] ⇌ 4-Hydroxymethamphetamine Glucuronide [periplasm] | several | - | - | -
Glucuronate transport in via proton symport 4-Hydroxymethamphetamine Glucuronide, periplasmatic | 4-Hydroxymethamphetamine Glucuronide [periplasm] + H+ [periplasm] → 4-Hydroxymethamphetamine Glucuronide [cytosol] + H+ [cytosol] | several | - | - | -
beta-glucuronidase reaction product export 4-Hydroxymethamphetamine, periplasmatic | 4-Hydroxymethamphetamine [cytosol] → 4-Hydroxymethamphetamine [periplasm] | several | - | - | -
4-Hydroxymethamphetamine diffusion extracellular to periplasm | 4-Hydroxymethamphetamine [extracellular space] ⇌ 4-Hydroxymethamphetamine [periplasm] | several | - | - | -
4-Hydroxypropranolol Glucuronide diffusion extracellular to periplasm | 4-Hydroxypropranolol Glucuronide [extracellular space] ⇌ 4-Hydroxypropranolol Glucuronide [periplasm] | several | - | - | -
Glucuronate transport in via proton symport 4-Hydroxypropranolol Glucuronide, periplasmatic | 4-Hydroxypropranolol Glucuronide [periplasm] + H+ [periplasm] → 4-Hydroxypropranolol Glucuronide [cytosol] + H+ [cytosol] | several | - | - | -
beta-glucuronidase reaction product export 4-Hydroxypropanolol, periplasmatic | 4-Hydroxypropanolol [cytosol] → 4-Hydroxypropanolol [periplasm] | several | - | - | -
4-Hydroxypropanolol diffusion extracellular to periplasm | 4-Hydroxypropanolol [extracellular space] ⇌ 4-Hydroxypropanolol [periplasm] | several | - | - | -
4-Hydroxy Triazolam Glucuronide diffusion extracellular to periplasm | 4-Hydroxy Triazolam Glucuronide [extracellular space] ⇌ 4-Hydroxy Triazolam Glucuronide [periplasm] | several | - | - | -
Glucuronate transport in via proton symport 4-Hydroxy Triazolam Glucuronide, periplasmatic | 4-Hydroxy Triazolam Glucuronide [periplasm] + H+ [periplasm] → 4-Hydroxy Triazolam Glucuronide [cytosol] + H+ [cytosol] | several | - | - | -
beta-glucuronidase reaction product export 4-Hydroxytriazolam, periplasmatic | 4-Hydroxytriazolam [cytosol] → 4-Hydroxytriazolam [periplasm] | several | - | - | -
4-Hydroxytriazolam diffusion extracellular to periplasm | 4-Hydroxytriazolam [extracellular space] ⇌ 4-Hydroxytriazolam [periplasm] | several | - | - | -
4-Hydroxyvoriconazole Glucuronide diffusion extracellular to periplasm | 4-Hydroxyvoriconazole Glucuronide [extracellular space] ⇌ 4-Hydroxyvoriconazole Glucuronide [periplasm] | several | - | - | -
Glucuronate transport in via proton symport 4-Hydroxyvoriconazole Glucuronide, periplasmatic | 4-Hydroxyvoriconazole Glucuronide [periplasm] + H+ [periplasm] → 4-Hydroxyvoriconazole Glucuronide [cytosol] + H+ [cytosol] | several | - | - | -
beta-glucuronidase reaction product export 4-Hydroxyvoriconazole, periplasmatic | 4-Hydroxyvoriconazole [cytosol] → 4-Hydroxyvoriconazole [periplasm] | several | - | - | -
4-Hydroxyvoriconazole diffusion extracellular to periplasm | 4-Hydroxyvoriconazole [extracellular space] ⇌ 4-Hydroxyvoriconazole [periplasm] | several | - | - | -
5-aminosalicylic acid (Mesalamine) diffusion extracellular to periplasm | 5-Aminosalicylic Acid (Mesalamine) [extracellular space] ⇌ 5-Aminosalicylic Acid (Mesalamine) [periplasm] | several | - | - | -
5-aminosalicylic acid permease, periplasmatic | 5-Aminosalicylic Acid (Mesalamine) [periplasm] ⇌ 5-Aminosalicylic Acid (Mesalamine) [cytosol] | several | - | - | -
5-Fluorouracil diffusion extracellular to periplasm | 5-Fluorouracil [extracellular space] ⇌ 5-Fluorouracil [periplasm] | several | - | - | -
5-Fluorouracil transport via Faciliated Diffusion, periplasmatic | 5-Fluorouracil [periplasm] ⇌ 5-Fluorouracil [cytosol] | several | - | - | -
5-Methyltetrahydrofolate diffusion extracellular to periplasm | 5-Methyltetrahydrofolate [extracellular space] ⇌ 5-Methyltetrahydrofolate [periplasm] | several | - | - | -
5-hydroxy-fluvastatin-glucuronide diffusion extracellular to periplasm | 5-hydroxy-fluvastatin-glucuronide [extracellular space] ⇌ 5-hydroxy-fluvastatin-glucuronide [periplasm] | several | - | - | -
Glucuronate transport in via proton symport 5-hydroxy-fluvastatin-glucuronide, periplasmatic | 5-hydroxy-fluvastatin-glucuronide [periplasm] + H+ [periplasm] → 5-hydroxy-fluvastatin-glucuronide [cytosol] + H+ [cytosol] | several | - | - | -
beta-glucuronidase reaction product export 5-hydroxy-fluvastatin, periplasmatic | 5-hydroxy-fluvastatin [cytosol] → 5-hydroxy-fluvastatin [periplasm] | several | - | - | -
5-hydroxy-fluvastatin diffusion extracellular to periplasm | 5-hydroxy-fluvastatin [extracellular space] ⇌ 5-hydroxy-fluvastatin [periplasm] | several | - | - | -
5-Hydroxy-Sulfapyridine-O-Glucuronide diffusion extracellular to periplasm | 5-Hydroxy-Sulfapyridine-O-Glucuronide [extracellular space] ⇌ 5-Hydroxy-Sulfapyridine-O-Glucuronide [periplasm] | several | - | - | -
Glucuronate transport in via proton symport 5-Hydroxy-Sulfapyridine-O-Glucuronide, periplasmatic | 5-Hydroxy-Sulfapyridine-O-Glucuronide [periplasm] + H+ [periplasm] → 5-Hydroxy-Sulfapyridine-O-Glucuronide [cytosol] + H+ [cytosol] | several | - | - | -
beta-glucuronidase reaction product export 5-Hydroxy-Sulfapyridine, periplasmatic | 5-Hydroxy-Sulfapyridine [cytosol] → 5-Hydroxy-Sulfapyridine [periplasm] | several | - | - | -
5-Hydroxy-Sulfapyridine diffusion extracellular to periplasm | 5-Hydroxy-Sulfapyridine [extracellular space] ⇌ 5-Hydroxy-Sulfapyridine [periplasm] | several | - | - | -
6-beta-OH-gliclazide-glucuronide diffusion extracellular to periplasm | 6-beta-OH-gliclazide-glucuronide [extracellular space] ⇌ 6-beta-OH-gliclazide-glucuronide [periplasm] | several | - | - | -
Glucuronate transport in via proton symport 6-beta-OH-gliclazide-glucuronide, periplasmatic | 6-beta-OH-gliclazide-glucuronide [periplasm] + H+ [periplasm] → 6-beta-OH-gliclazide-glucuronide [cytosol] + H+ [cytosol] | several | - | - | -
beta-glucuronidase reaction product export 6-beta-OH-gliclazide, periplasmatic | 6-beta-OH-gliclazide [cytosol] → 6-beta-OH-gliclazide [periplasm] | several | - | - | -
6-beta-OH-gliclazide diffusion extracellular to periplasm | 6-beta-OH-gliclazide [extracellular space] ⇌ 6-beta-OH-gliclazide [periplasm] | several | - | - | -
6-hydroxy-fluvastatin-glucuronide diffusion extracellular to periplasm | 6-hydroxy-fluvastatin-glucuronide [extracellular space] ⇌ 6-hydroxy-fluvastatin-glucuronide [periplasm] | several | - | - | -
Glucuronate transport in via proton symport 6-hydroxy-fluvastatin-glucuronide, periplasmatic | 6-hydroxy-fluvastatin-glucuronide [periplasm] + H+ [periplasm] → 6-hydroxy-fluvastatin-glucuronide [cytosol] + H+ [cytosol] | several | - | - | -
beta-glucuronidase reaction product export 6-hydroxy-fluvastatin, periplasmatic | 6-hydroxy-fluvastatin [cytosol] → 6-hydroxy-fluvastatin [periplasm] | several | - | - | -
6-hydroxy-fluvastatin diffusion extracellular to periplasm | 6-hydroxy-fluvastatin [extracellular space] ⇌ 6-hydroxy-fluvastatin [periplasm] | several | - | - | -
7-Aminoclonazepam diffusion extracellular to periplasm | 7-Aminoclonazepam [extracellular space] ⇌ 7-Aminoclonazepam [periplasm] | several | - | - | -
7-beta-OH-gliclazide-glucuronide diffusion extracellular to periplasm | 7-beta-OH-gliclazide-glucuronide [extracellular space] ⇌ 7-beta-OH-gliclazide-glucuronide [periplasm] | several | - | - | -
Glucuronate transport in via proton symport (in),7-beta-OH-gliclazide-glucuronide, periplasmatic | 7-beta-OH-gliclazide-glucuronide [periplasm] + H+ [periplasm] → 7-beta-OH-gliclazide-glucuronide [cytosol] + H+ [cytosol] | several | - | - | -
beta-glucuronidase reaction product export,7-beta-OH-gliclazide, periplasmatic | 7-beta-OH-gliclazide [cytosol] → 7-beta-OH-gliclazide [periplasm] | several | - | - | -
7-beta-OH-gliclazide diffusion extracellular to periplasm | 7-beta-OH-gliclazide [extracellular space] ⇌ 7-beta-OH-gliclazide [periplasm] | several | - | - | -
7-Dehydrochenodeoxycholate diffusion extracellular to periplasm | 7-Dehydrochenodeoxycholate [extracellular space] ⇌ 7-Dehydrochenodeoxycholate [periplasm] | several | - | - | -
3alpha,12alpha-Dihydroxy-7-oxo-5beta-cholanate diffusion extracellular to periplasm | 3alpha,12alpha-Dihydroxy-7-oxo-5beta-cholanate [extracellular space] ⇌ 3alpha,12alpha-Dihydroxy-7-oxo-5beta-cholanate [periplasm] | several | - | - | -
Bile acid transport, 7-Dehydrocholate, periplasmatic | 3alpha,12alpha-Dihydroxy-7-oxo-5beta-cholanate [periplasm] + H+ [periplasm] ⇌ 3alpha,12alpha-Dihydroxy-7-oxo-5beta-cholanate [cytosol] + H+ [cytosol] | several | - | - | -
7-hydroxy-Efavirenz Glucuronide diffusion extracellular to periplasm | 7-hydroxy-Efavirenz Glucuronide [extracellular space] ⇌ 7-hydroxy-Efavirenz Glucuronide [periplasm] | several | - | - | -
Glucuronate transport in via proton symport 7-hydroxy-Efavirenz Glucuronide, periplasmatic | 7-hydroxy-Efavirenz Glucuronide [periplasm] + H+ [periplasm] → 7-hydroxy-Efavirenz Glucuronide [cytosol] + H+ [cytosol] | several | - | - | -
beta-glucuronidase reaction product export 7-hydroxy-Efavirenz, periplasmatic | 7-hydroxy-Efavirenz [cytosol] → 7-hydroxy-Efavirenz [periplasm] | several | - | - | -
7-hydroxy-Efavirenz diffusion extracellular to periplasm | 7-hydroxy-Efavirenz [extracellular space] ⇌ 7-hydroxy-Efavirenz [periplasm] | several | - | - | -
8,14-Dihydroxyefavirenz Glucuronide diffusion extracellular to periplasm | 8,14-Dihydroxyefavirenz Glucuronide [extracellular space] ⇌ 8,14-Dihydroxyefavirenz Glucuronide [periplasm] | several | - | - | -
Glucuronate transport in via proton symport 8 14-Dihydroxyefavirenz Glucuronide, periplasmatic | 8,14-Dihydroxyefavirenz Glucuronide [periplasm] + H+ [periplasm] → 8,14-Dihydroxyefavirenz Glucuronide [cytosol] + H+ [cytosol] | several | - | - | -
beta-glucuronidase reaction product export 8 14-Dihydroxyefavirenz, periplasmatic | 8,14-Dihydroxyefavirenz [cytosol] → 8,14-Dihydroxyefavirenz [periplasm] | several | - | - | -
8,14-Dihydroxyefavirenz diffusion extracellular to periplasm | 8,14-Dihydroxyefavirenz [extracellular space] ⇌ 8,14-Dihydroxyefavirenz [periplasm] | several | - | - | -
8-hydroxy-Efavirenz Glucuronide diffusion extracellular to periplasm | 8-hydroxy-Efavirenz Glucuronide [extracellular space] ⇌ 8-hydroxy-Efavirenz Glucuronide [periplasm] | several | - | - | -
Glucuronate transport in via proton symport 8-hydroxy-Efavirenz Glucuronide, periplasmatic | 8-hydroxy-Efavirenz Glucuronide [periplasm] + H+ [periplasm] → 8-hydroxy-Efavirenz Glucuronide [cytosol] + H+ [cytosol] | several | - | - | -
beta-glucuronidase reaction product export 8-hydroxy-Efavirenz, periplasmatic | 8-hydroxy-Efavirenz [cytosol] → 8-hydroxy-Efavirenz [periplasm] | several | - | - | -
8-hydroxy-Efavirenz diffusion extracellular to periplasm | 8-hydroxy-Efavirenz [extracellular space] ⇌ 8-hydroxy-Efavirenz [periplasm] | several | - | - | -
N-Acetyl-5-Aminosalicylic Acid permease, periplasmatic | N-Acetyl-5-Aminosalicylic Acid [cytosol] ⇌ N-Acetyl-5-Aminosalicylic Acid [periplasm] | several | - | - | -
N-Acetyl-5-Aminosalicylic Acid diffusion extracellular to periplasm | N-Acetyl-5-Aminosalicylic Acid [extracellular space] ⇌ N-Acetyl-5-Aminosalicylic Acid [periplasm] | several | - | - | -
acetoacetate diffusion extracellular to periplasm | Acetoacetate [extracellular space] ⇌ Acetoacetate [periplasm] | several | - | - | -
Acetoacetate Transport via Proton Symport, periplasmatic | Acetoacetate [periplasm] + H+ [periplasm] ⇌ Acetoacetate [cytosol] + H+ [cytosol] | several | - | - | -
acetaldehyde diffusion extracellular to periplasm | Acetaldehyde [extracellular space] ⇌ Acetaldehyde [periplasm] | several | - | - | -
Acetaldehyde Reversible Transport, periplasmatic | Acetaldehyde [periplasm] ⇌ Acetaldehyde [cytosol] | several | - | - | -
N-acetyl-D-glucosamine diffusion extracellular to periplasm | N-acetyl-D-glucosamine [extracellular space] ⇌ N-acetyl-D-glucosamine [periplasm] | several | - | - | -
N-Acetyl-D-glucosamine transport via PEP:Pyr PTS, periplasmatic | N-acetyl-D-glucosamine [periplasm] + Phosphoenolpyruvate [cytosol] → N-acetyl-D-glucosamine 6-phosphate(2-) [cytosol] + Pyruvate [cytosol] | several | - | - | -
N-Acetylisoniazid permease, periplasmatic | N-Acetylisoniazid [cytosol] ⇌ N-Acetylisoniazid [periplasm] | several | - | - | -
N-Acetylisoniazid diffusion extracellular to periplasm | N-Acetylisoniazid [extracellular space] ⇌ N-Acetylisoniazid [periplasm] | several | - | - | -
Acetaminophen glucuronide diffusion extracellular to periplasm | Acetaminophen glucuronide [extracellular space] ⇌ Acetaminophen glucuronide [periplasm] | several | - | - | -
Glucuronate transport in via proton symport Acetaminophen glucuronide, periplasmatic | Acetaminophen glucuronide [periplasm] + H+ [periplasm] → Acetaminophen glucuronide [cytosol] + H+ [cytosol] | several | - | - | -
Acetaminophen Glucuronide diffusion extracellular to periplasm | Acetaminophen Glucuronide [extracellular space] ⇌ Acetaminophen Glucuronide [periplasm] | several | - | - | -
Glucuronate transport in via proton symport Acetaminophen Glucuronide, periplasmatic | Acetaminophen Glucuronide [periplasm] + H+ [periplasm] → Acetaminophen Glucuronide [cytosol] + H+ [cytosol] | several | - | - | -
beta-glucuronidase reaction product export Acetaminophen, periplasmatic | acetaminophen/ paracetamol [cytosol] → acetaminophen/ paracetamol [periplasm] | several | - | - | -
acetaminophen/ paracetamol diffusion extracellular to periplasm | acetaminophen/ paracetamol [extracellular space] ⇌ acetaminophen/ paracetamol [periplasm] | several | - | - | -
Acetyl 4-Aminobenzoylglycine Glucuronide diffusion extracellular to periplasm | Acetyl 4-Aminobenzoylglycine Glucuronide [extracellular space] ⇌ Acetyl 4-Aminobenzoylglycine Glucuronide [periplasm] | several | - | - | -
Glucuronate transport in via proton symport Acetyl 4-Aminobenzoylglycine Glucuronide, periplasmatic | Acetyl 4-Aminobenzoylglycine Glucuronide [periplasm] + H+ [periplasm] → Acetyl 4-Aminobenzoylglycine Glucuronide [cytosol] + H+ [cytosol] | several | - | - | -
beta-glucuronidase reaction product export Acetyl 4-Aminobenzoylglycine, periplasmatic | Acetyl 4-Aminobenzoylglycine [cytosol] → Acetyl 4-Aminobenzoylglycine [periplasm] | several | - | - | -
Acetyl 4-Aminobenzoylglycine diffusion extracellular to periplasm | Acetyl 4-Aminobenzoylglycine [extracellular space] ⇌ Acetyl 4-Aminobenzoylglycine [periplasm] | several | - | - | -
acetate diffusion extracellular to periplasm | Acetate [extracellular space] ⇌ Acetate [periplasm] | several | - | - | -
acetate transporter, periplasmatic | Acetate [periplasm] ⇌ Acetate [cytosol] | several | - | - | -
Adenosine diffusion extracellular to periplasm | Adenosine [extracellular space] ⇌ Adenosine [periplasm] | several | - | - | -
Adenosine Transport Cnt3, periplasmatic | Adenosine [periplasm] + H+ [periplasm] ⇌ Adenosine [cytosol] + H+ [cytosol] | several | - | - | -
Adenosylcobalamin diffusion extracellular to periplasm | Adenosylcobalamin [extracellular space] ⇌ Adenosylcobalamin [periplasm] | several | - | - | -